Path2Models BMID000000142223: Propanoate metabolism
Organism: Streptococcus thermophilus MN-ZLW-002
5 reactions and 9 genes.
The model assigns no subsystems; reactions are grouped by the KEGG pathway of their KEGG reaction, so a group may be only a fragment of its pathway. Arrows are two-way because the pipeline did not curate directions.

- H(+) + malonyl-CoA(5-) + ADP + phosphate <-> acetyl-CoA(4-) + ATP + bicarbonate in the intracellular. Acetyl-CoA:carbon-dioxide ligase (ADP-forming) (EC 6.4.1.2), encoded by Y1U_C0373 or Y1U_C0375 or Y1U_C0376 or Y1U_C0377.
- ATP + propionate <-> propanoyl phosphate + ADP in the intracellular. ATP:propanoate phosphotransferase (EC 2.7.2.1, 2.7.2.15), encoded by Y1U_C1742.
- CoA + propanoyl phosphate <-> propionyl-CoA(4-) + phosphate in the intracellular. propanoyl-CoA:phosphate propanoyltransferase (EC 2.3.1.8, 2.3.1.n10), encoded by Y1U_C1355.
- formate + propionyl-CoA(4-) <-> CoA + 2-oxobutanoate in the intracellular. propanoyl-CoA:formate C-propanoyltransferase (EC 2.3.1.54), encoded by Y1U_C1552.
- H(+) + NADH(2-) + 2-oxobutanoate <-> 2-hydroxybutyrate + NAD(+) in the intracellular. 2-Hydroxybutyrate:NAD+ oxidoreductase (EC 1.1.1.27), encoded by Y1U_C0619 or Y1U_C1197.